Carbon metabolism - Fimbriimonas sp. LA-C6
KEGG pathway fim01200
Organism: Fimbriimonas sp. LA-C6 (Prokaryotes > Bacteria > Armatimonadota > Fimbriimonadales)
The steps and any description are KEGG's general ones. This genome's genes are matched to them by orthology.
Only part of this genome's gene assignments is listed here.
Class: Pathway map

Carbon metabolism is the most basic aspect of life. This map presents an overall view of central carbon metabolism, where the number of carbons is shown for each compound denoted by a circle, excluding a cofactor (CoA, CoM, THF, or THMPT) that is replaced by an asterisk. The map contains carbon utilization pathways of glycolysis (map00010), pentose phosphate pathway (map00030), and citrate cycle (map00020), and six known carbon fixation pathways (map00710 and map00720) as well as some pathways of methane metabolism (map00680). The six carbon fixation pathways are: (1) reductive pentose phosphate cycle (Calvin cycle) in plants and cyanobacteria that perform oxygenic photosynthesis, (2) reductive citrate cycle in photosynthetic green sulfur bacteria and some chemolithoautotrophs, (3) 3-hydroxypropionate bi-cycle in photosynthetic green nonsulfur bacteria, two variants of 4-hydroxybutyrate pathways in Crenarchaeota called (4) hydroxypropionate-hydroxybutyrate cycle and (5) dicarboxylate-hydroxybutyrate cycle, and (6) reductive acetyl-CoA pathway in methanogenic bacteria.

Reactions
Phosphoenolpyruvate => Pyruvate. ATP + Pyruvate <=> ADP + Phosphoenolpyruvate (R00200, EC 2.7.1.40). Catalysed by pyruvate kinase: pyk (DWLAC6_24910).
Glycine => Ammonia. Glycine + Tetrahydrofolate + NAD+ <=> 5,10-Methylenetetrahydrofolate + Ammonia + CO2 + NADH + H+ (R01221, EC 1.4.1.27). Catalysed by glycine cleavage system T protein (aminomethyltransferase): gcvT (DWLAC6_07870).
Acetate => Acetyl-CoA. ATP + Acetate + CoA <=> AMP + Diphosphate + Acetyl-CoA (R00235, EC 6.2.1.1). Catalysed by acetyl-CoA synthetase: acs (DWLAC6_13020).
[Protein]-S8-aminomethyldihydrolipoyllysine + Tetrahydrofolate <=> Dihydrolipoylprotein + 5,10-Methylenetetrahydrofolate + Ammonia (R04125, EC 2.1.2.10). Catalysed by glycine cleavage system T protein (aminomethyltransferase): gcvT.
L-Serine => Ammonia + Pyruvate. L-Serine <=> Pyruvate + Ammonia (R00220, EC 4.3.1.19). Catalysed by threonine dehydratase: ilvA_1 (DWLAC6_05230), ilvA_2 (DWLAC6_18090).
